Riboflavin metabolism in Acholeplasma laidlawii (strain PG-8A)
Subsystem of Path2Models BMID000000141641, a genome-scale metabolic model of Acholeplasma laidlawii (strain PG-8A). It holds 11 reactions and 7 genes.
The model assigns no subsystems; reactions are grouped by the KEGG pathway of their KEGG reaction, so a group may be only a fragment of its pathway. Arrows are two-way because the pipeline did not curate directions.

- H(+) + ATP + flavin mononucleotide <-> diphosphate(3-) + FAD in the intracellular. ATP:FMN adenylyltransferase (EC 2.7.7.2), encoded by ACL_RS04015 [ACL_0811] or MetaCyc_GI40_811_MONOMER.
- 3 H2O + GTP <-> 2 H(+) + diphosphate(3-) + formate + 2,5-diamino-4-hydroxy-6-(5-phosphonatoribosylamino)pyrimidine(3-) in the intracellular. GTP 7,8-8,9-dihydrolase (diphosphate-forming) (EC 3.5.4.25), encoded by ribA [ACL_1321] or MetaCyc_GI40_1321_MONOMER.
- H(+) + H2O + 2,5-diamino-4-hydroxy-6-(5-phosphonatoribosylamino)pyrimidine(3-) <-> NH4(+) + 5-amino-6-(5-phospho-D-ribosylamino)uracil in the intracellular. 2,5-Diamino-6-hydroxy-4-(5-phosphoribosylamino)-pyrimidine 2-aminohydrolase (EC 3.5.4.26), encoded by ribD [ACL_1106] or MetaCyc_GI40_1106_MONOMER.
- H(+) + 5-amino-6-(5-phospho-D-ribosylamino)uracil + NADPH <-> 5-amino-6-(5-phospho-D-ribitylamino)uracil + NADP(+) in the intracellular. 5-amino-6-(5-phosphoribitylamino)uracil:NADP+ 1'-oxidoreductase (EC 1.1.1.193), encoded by ribD [ACL_1106] or MetaCyc_GI40_1106_MONOMER.
- 5-amino-6-(D-ribitylamino)uracil + phosphate <-> 5-amino-6-(5-phospho-D-ribitylamino)uracil + H2O in the intracellular. R07280 (EC 3.1.3.-), no gene assigned.
- 2 H(+) + flavin mononucleotide + NADPH <-> FMNH2 + NADP(+) in the intracellular. FMNH2:NADP+ oxidoreductase (EC 1.5.1.-, 1.5.1.29, 1.5.1.38, 1.5.1.39), encoded by MetaCyc_GI40_238_MONOMER.
- H(+) + 1-deoxy-L-glycero-tetrulose 4-phosphate + formate <-> D-ribulose 5-phosphate(2-) in the intracellular. D-ribulose 5-phosphate formate-lyase (L-3,4-dihydroxybutan-2-one 4-phosphate-forming) (EC 4.1.99.12), encoded by ribA [ACL_1321] or MetaCyc_GI40_1321_MONOMER.
- H(+) + flavin mononucleotide + ADP <-> riboflavin + ATP in the intracellular. ATP:riboflavin 5'-phosphotransferase (EC 2.7.1.26), encoded by ACL_RS04015 [ACL_0811] or MetaCyc_GI40_811_MONOMER.
- H(+) + CDP + flavin mononucleotide <-> riboflavin + CTP(3-) in the intracellular. CTP:riboflavin 5'-phosphotransferase (EC 2.7.1.161), encoded by ACL_RS04015 [ACL_0811].
- H(+) + riboflavin + 5-amino-6-(D-ribitylamino)uracil <-> H(+) + 2 6,7-dimethyl-8-(1-D-ribityl)lumazine in the intracellular. 6,7-Dimethyl-8-(1-D-ribityl)lumazine:6,7-dimethyl-8-(1-D-ribityl)lumazine 2,3-butanediyltransferase (EC 2.5.1.9), no gene assigned.
- H(+) + 6,7-dimethyl-8-(1-D-ribityl)lumazine + 2 H2O + phosphate <-> H(+) + 1-deoxy-L-glycero-tetrulose 4-phosphate + 5-amino-6-(D-ribitylamino)uracil in the intracellular. 5-amino-6-(D-ribitylamino)uracil butanedionetransferase (EC 2.5.1.78, 2.5.1.9), no gene assigned.